One subsystem of iCR744 (SophiaSantos/DesignOptimizationMicrobialCommunities), a genome-scale metabolic model of an organism or community that the file does not name: 3 reactions.
The model file names no subsystems; reactions are grouped by the subsystem or pathway that their identifiers have in BiGG, VMH, KEGG or MetaCyc, so a group may be only a fragment of its pathway.

1. Glutamine synthetase, EC 6.3.1.2
   glu-L + nh4 + atp → h + gln-L + pi + adp  (cytosol)

2. Glutaminase, EC 1.4.1.13, 1.4.7.1, 3.5.1.2
   h2o + gln-L → glu-L + nh4  (cytosol)

3. Glutamate synthase (NADPH), EC 1.4.1.13
   h + nadph + akg + gln-L → nadp + 2 glu-L  (cytosol)

Subsystem: Glutamate metabolism